# Cardiolipin Biosynthesis CL(i-12:0/a-17:0/18:2(9Z,11Z)/i-12:0)[rac] (SMP0419590)

Organism: Mus musculus
Category: Metabolite Pathway / Metabolic

## Summary
Cardiolipin (CL) is an important component of the inner mitochondrial membrane where it constitutes about 20% of the total lipid composition. It is essential for the optimal function of numerous enzymes that are involved in mitochondrial energy metabolism (Wikipedia). Cardiolipin biosynthesis occurs mainly in the mitochondria, but there also exists an alternative synthesis route for CDP-diacylglycerol that takes place in the endoplasmic reticulum. This second route may supplement this pathway. All membrane-localized enzymes are coloured dark green in the image. First, dihydroxyacetone phosphate (or glycerone phosphate) from glycolysis is used by the cytosolic enzyme glycerol-3-phosphate dehydrogenase [NAD(+)] to synthesize sn-glycerol 3-phosphate. Second, the mitochondrial outer membrane enzyme glycerol-3-phosphate acyltransferase esterifies an acyl-group to the sn-1 position of sn-glycerol 3-phosphate to form 1-acyl-sn-glycerol 3-phosphate (lysophosphatidic acid or LPA). Third, the enzyme 1-acyl-sn-glycerol-3-phosphate acyltransferase converts LPA into phosphatidic acid (PA or 1,2-diacyl-sn-glycerol 3-phosphate) by esterifying an acyl-group to the sn-2 position of the glycerol backbone. PA is then transferred to the inner mitochondrial membrane to continue cardiolipin synthesis. Fourth, magnesium-dependent phosphatidate cytidylyltransferase catalyzes the conversion of PA into CDP-diacylglycerol. Fifth, CDP-diacylglycerol--glycerol-3-phosphate 3-phosphatidyltransferase synthesizes phosphatidylglycerophosphate (PGP). Sixth, phosphatidylglycerophosphatase and protein-tyrosine phosphatase dephosphorylates PGP to form phosphatidylglycerol (PG). Last, cardiolipin synthase catalyzes the synthesis of cardiolipin by transferring a phosphatidyl group from a second CDP-diacylglycerol to PG. It requires a divalent metal cation cofactor.

## Proteins
Glycerol-3-phosphate dehydrogenase [NAD(+)], cytoplasmic (Gpd1, P13707); Glycerol-3-phosphate dehydrogenase [NAD(+)], cytoplasmic (Gpd1, Q5DTS5); 1-Acyl-sn-glycerol-3-phosphate acyltransferase epsilon (Agpat5, Q9D1E8); 1-acyl-sn-glycerol-3-phosphate acyltransferase epsilon (Agpat5, Q8CGN6); Phosphatidate cytidylyltransferase 2 (Cds2, Q99L43); Phosphatidate cytidylyltransferase 2 (Cds2, Q6NSU1); CDP-diacylglycerol--glycerol-3-phosphate 3-phosphatidyltransferase, mitochondrial (Pgs1, Q8BHF7); CDP-diacylglycerol--glycerol-3-phosphate 3-phosphatidyltransferase, mitochondrial (Pgs1, Q8R4R7); Phosphatidylglycerophosphatase and protein-tyrosine phosphatase 1 (Ptpmt1, Q66GT5); Phosphatidylglycerophosphatase and protein-tyrosine phosphatase 1 (Ptpmt1, Q9D622); Glycerol-3-phosphate acyltransferase; Cardiolipin synthase

## Genes in the diagram
Gpam, Crls1

## Metabolites
Anteisoheptadecanoyl-CoA; CDP-DG(18:2(9Z,11Z)/i-12:0); CDP-DG(i-12:0/a-17:0); Coenzyme A; Cytidine monophosphate; Cytidine triphosphate; Dihydroxyacetone phosphate; Glycerol 3-phosphate; Hydrogen Ion; Isododecanoyl-CoA; LysoPA(i-12:0/0:0); NAD; NADH; PA(i-12:0/a-17:0); PG(16:0/16:0); PGP(i-12:0/a-17:0); Phosphate; Pyrophosphate; Water

## Reactions among these elements
1. Dihydroxyacetone phosphate + NADH => Glycerol 3-phosphate + NAD; enzyme: Glycerol-3-phosphate dehydrogenase [NAD(+)], cytoplasmic (Gpd1)
2. Isododecanoyl-CoA + Glycerol 3-phosphate => Coenzyme A + LysoPA(i-12:0/0:0); enzyme: Glycerol-3-phosphate acyltransferase
3. LysoPA(i-12:0/0:0) + Anteisoheptadecanoyl-CoA => PA(i-12:0/a-17:0) + Coenzyme A; enzyme: 1-Acyl-sn-glycerol-3-phosphate acyltransferase epsilon
4. Cytidine triphosphate + PA(i-12:0/a-17:0) => Pyrophosphate + CDP-DG(i-12:0/a-17:0); enzyme: Phosphatidate cytidylyltransferase 2
5. CDP-DG(i-12:0/a-17:0) + Glycerol 3-phosphate => PGP(i-12:0/a-17:0) + Cytidine monophosphate; enzyme: CDP-diacylglycerol--glycerol-3-phosphate 3-phosphatidyltransferase, mitochondrial

## References
PMID 3027100, PMID 3755721, PMID 3015943, PMID 1721057, PMID 16682971, PMID 16141072